Pseudomonas_fluorescens_PfO-1_SEED_model (yw595/SEED): Methylcitrate cycle
Organism: Pseudomonas fluorescens
6 reactions and 8 genes.

- Methylisocitrate ⇌ H2O + cis-2-Methylaconitate in the cytosol. (2S,3R)-3-Hydroxybutane-1,2,3-tricarboxylate hydro-lyase (EC 4.2.1.99), encoded by (peg.3428) or (peg.3774).
- 2-Methylcitrate ⇌ H2O + cis-2-Methylaconitate in the cytosol. 2-Hydroxybutane-1,2,3-tricarboxylate hydro-lyase (EC 4.2.1.79), encoded by peg.1867 and peg.1869.
- PPi + Propionyladenylate → ATP + H+ + Propionate in the cytosol. Propanoate:CoA ligase (AMP-forming) (EC 6.2.1.1), encoded by (peg.4744) or (peg.4904).
- Methylisocitrate ⇌ Pyruvate + Succinate in the cytosol. (2S,3R)-3-Hydroxybutane-1,2,3-tricarboxylate pyruvate-lyase (EC 4.1.3.30), encoded by peg.1865.
- CoA + Propionyladenylate → AMP + Propionyl-CoA in the cytosol. Propinol adenylate:CoA ligase (AMP-forming) (EC 6.2.1.1), encoded by (peg.4744) or (peg.4904).
- H2O + Oxaloacetate + Propionyl-CoA → CoA + H+ + 2-Methylcitrate in the cytosol. 2-Methylcitrate oxaloacetate-lyase (EC 4.1.3.31), encoded by peg.1866.